A KEGG organism pathway
Organism: Arthrobacter sp. PAMC 25486 (Prokaryotes > Bacteria > Actinomycetota > Arthrobacter)
Genes are placed on KEGG's reference pathway by orthology. The organism may not use every step.

[Reactions]
  5-Aminopentanoate <=> 5-Oxopentanoate. 5-Aminopentanoate + 2-Oxoglutarate <=> 5-Oxopentanoate + L-Glutamate (R02274, EC 2.6.1.48). Catalysed by 4-aminobutyrate aminotransferase / (S)-3-amino-2-methylpropionate transaminase / 5-aminovalerate transaminase: ART_2256.
  5-Oxopentanoate <=> Glutarate. 5-Oxopentanoate + NAD+ + H2O <=> Glutarate + NADH + H+ (R02401, EC 1.2.1.20). Catalysed by succinate-semialdehyde dehydrogenase / glutarate-semialdehyde dehydrogenase: ART_3985.
  Glutaryl-CoA => Crotonoyl-CoA. Glutaryl-CoA + Electron-transferring flavoprotein <=> Crotonoyl-CoA + Reduced electron-transferring flavoprotein + CO2 (R02488, EC 1.3.8.6). Catalysed by glutaryl-CoA dehydrogenase: ART_4206, ART_3221, ART_4262, ART_1227.
  Crotonoyl-CoA => (S)-3-Hydroxybutanoyl-CoA. (S)-3-Hydroxybutanoyl-CoA <=> Crotonoyl-CoA + H2O (R03026, EC 4.2.1.17). Catalysed by 3-hydroxyacyl-CoA dehydrogenase / enoyl-CoA hydratase / 3-hydroxybutyryl-CoA epimerase: ART_1760.
  (S)-3-Hydroxybutanoyl-CoA <=> Acetoacetyl-CoA. (S)-3-Hydroxybutanoyl-CoA + NAD+ <=> Acetoacetyl-CoA + NADH + H+ (R01975, EC 1.1.1.35). Catalysed by 3-hydroxyacyl-CoA dehydrogenase / enoyl-CoA hydratase / 3-hydroxybutyryl-CoA epimerase: ART_1760.
  Acetoacetyl-CoA => Acetyl-CoA. 2 Acetyl-CoA <=> CoA + Acetoacetyl-CoA (R00238, EC 2.3.1.9). Catalysed by acetyl-CoA C-acetyltransferase: ART_0717, ART_3450, ART_0689, ART_2137, ART_1761.
  Enzyme N6-(dihydrolipoyl)lysine => Enzyme N6-(lipoyl)lysine. Enzyme N6-(dihydrolipoyl)lysine + NAD+ <=> Enzyme N6-(lipoyl)lysine + NADH + H+ (R07618, EC 1.8.1.4). Catalysed by dihydrolipoyl dehydrogenase: ART_0215.
  4-Trimethylammoniobutanal => 4-Trimethylammoniobutanoate. 4-Trimethylammoniobutanal + NAD+ + H2O <=> 4-Trimethylammoniobutanoate + NADH + H+ (R03283, EC 1.2.1.3). Catalysed by aldehyde dehydrogenase (NAD+): ART_1021, ART_3676.

[Compounds on the reference map, across all species]
Acetyl-CoA; 2-Oxoglutarate; Glycine; Succinate; L-Lysine; Thiamin diphosphate; Butanoyl-CoA; Acetoacetate; 2-Oxoadipate; Acetoacetyl-CoA; L-Pipecolate; 5-Aminopentanoate; N6-(L-1,3-Dicarboxypropyl)-L-lysine; (S)-2,3,4,5-Tetrahydropyridine-2-carboxylate; Carnitine; Glutarate; Glutaryl-CoA; D-Lysine; Crotonoyl-CoA; L-2-Aminoadipate; 5-Aminopentanamide; (R)-2-Hydroxyglutarate; (3S)-3,6-Diaminohexanoate; (S)-3-Hydroxybutanoyl-CoA; 4-Trimethylammoniobutanal; 4-Trimethylammoniobutanoate; (3S,5S)-3,5-Diaminohexanoate; Procollagen 5-hydroxy-L-lysine; (3S)-3-Hydroxy-N6,N6,N6-trimethyl-L-lysine; Cadaverine; Protein lysine; N6-Acetyl-L-lysine; 5-Acetamidopentanoate; (S)-2-Hydroxyglutarate; 6-Amino-2-oxohexanoate; 5-Oxopentanoate; 5-Phosphooxy-L-lysine; (S)-5-Amino-3-oxohexanoic acid; N6,N6,N6-Trimethyl-L-lysine; D-Lysopine; L-2-Aminoadipate 6-semialdehyde; Delta1-Piperideine-2-carboxylate; 5-(D-Galactosyloxy)-L-lysine-procollagen; (2R,5S)-2,5-Diaminohexanoate; L-3-Aminobutyryl-CoA; Protein N6-methyl-L-lysine; Protein N6,N6-dimethyl-L-lysine; Protein N6,N6,N6-trimethyl-L-lysine; 6-Acetamido-2-oxohexanoate; 2-Amino-5-oxohexanoate; [Dihydrolipoyllysine-residue succinyltransferase] S-glutaryldihydrolipoyllysine; 5-Aminopentanal; Enzyme N6-(lipoyl)lysine; Enzyme N6-(dihydrolipoyl)lysine; L-Hydroxylysine; 4-Carboxy-1-hydroxybutyryl-ThPP

This pathway is Lysine degradation - Arthrobacter sp. PAMC 25486.
KEGG pathway arm00310
Class: Metabolism > Amino acid metabolism

[Related pathways]
  Citrate cycle (TCA cycle); Lysine biosynthesis; Penicillin and cephalosporin biosynthesis; Biotin metabolism
